SRR9220652.asm1 (Gibbons-Lab/2021_microbiome_course_data): Glycine and Serine Metabolism
Organism: an organism or community that the file does not name
11 reactions and 14 genes.
The model file names no subsystems; reactions are grouped by the subsystem or pathway that their identifiers have in BiGG, VMH, KEGG or MetaCyc, so a group may be only a fragment of its pathway.

1. D-serine dehydrogenase
   Nicotinamide adenine dinucleotide phosphate + D-Serine ⇌ 2-Aminomalonate semialdehyde + H+ + Nicotinamide adenine dinucleotide phosphate - reduced  (cytosol)
   Genes: k141_150_8 or k141_158_8

2. L-serine dehydrogenase, EC 1.1.1.276
   Nicotinamide adenine dinucleotide phosphate + L-Serine ⇌ 2-Aminomalonate semialdehyde + H+ + Nicotinamide adenine dinucleotide phosphate - reduced  (cytosol)
   Genes: k141_150_8 or k141_158_8

3. Glycerate kinase, EC 2.7.1.165, 2.7.1.31
   ATP + (R)-Glycerate → D-Glycerate 2-phosphate + ADP + H+  (cytosol)
   Genes: k141_120_3

4. Phosphoglycerate dehydrogenase, EC 1.1.1.95
   3-Phospho-D-glycerate + Nicotinamide adenine dinucleotide → 3-Phosphohydroxypyruvate + H+ + Nicotinamide adenine dinucleotide - reduced  (cytosol)
   Genes: k141_47_8

5. Phosphoserine transaminase, EC 2.6.1.52
   3-Phosphohydroxypyruvate + L-Glutamate → 2-Oxoglutarate + O-Phospho-L-serine  (cytosol)

6. Phosphoserine phosphatase (L-serine), EC 3.1.3.3
   H2O + O-Phospho-L-serine → Phosphate + L-Serine  (cytosol)
   Genes: k141_142_11 or k141_172_5 or k141_52_2

7. Glycine hydroxymethyltransferase, reversible, EC 2.1.2.1
   L-Serine + 5,6,7,8-Tetrahydrofolate ⇌ Glycine + H2O + 5,10-Methylenetetrahydrofolate  (cytosol)
   Genes: k141_178_57

8. Glycine C-acetyltransferase, EC 2.3.1.29, 2.3.1.37
   Acetyl-CoA + Glycine ⇌ L-2-Amino-3-oxobutanoate + Coenzyme A  (cytosol)
   Genes: k141_36_34

9. L-serine deaminase, EC 4.3.1.15, 4.3.1.17, 4.3.1.19
   L-Serine → Ammonium + Pyruvate  (cytosol)
   Genes: k141_176_57 or k141_36_29 or (k141_176_57 and k141_176_58)

10. D-serine deaminase, EC 4.3.1.18
   D-Serine → Ammonium + Pyruvate  (cytosol)
   Genes: k141_36_29

11. L-threonine dehydrogenase, EC 1.1.1.103
   Nicotinamide adenine dinucleotide + L-Threonine → L-2-Amino-3-oxobutanoate + H+ + Nicotinamide adenine dinucleotide - reduced  (cytosol)
   Genes: k141_36_33 or k141_61_130